Agrobacterium tumefaciens str. C58 SEED model (migp11/consistency-analysis): Heme and Siroheme Biosynthesis
Organism: Agrobacterium fabrum str. C58
12 reactions and 11 genes.

1. S-Adenosyl-L-methionine:uroporphyrin-III C-methyltransferase (rxn02056), EC 4.99.1.4
   2 H+ + Siroheme ⇌ Sirohydrochlorin + Fe2+  (cytosol)
   Genes: (peg.1861) or (peg.3215)

2. S-Adenosyl-L-methionine:uroporphyrin-III C-methyltransferase (rxn02774), EC 1.3.1.76
   NAD + Precorrin 2 ⇌ NADH + H+ + Sirohydrochlorin  (cytosol)
   Genes: (peg.1861) or (peg.2083) or (peg.3215)

3. Protoporphyrin ferro-lyase (rxn00224), EC 4.99.1.1
   Protoporphyrin + Fe2+ ⇌ Heme + 2 H+  (cytosol)
   Genes: peg.2915

4. Succinyl-CoA:glycine C-succinyl-transferase(decarboxylating) (rxn00599), EC 2.3.1.37
   Glycine + H+ + Succinyl-CoA → CoA + CO2 + 5-Aminolevulinate  (cytosol)
   Genes: peg.1775

5. 5-Aminolevulinate hydro-lyase(adding 5-aminolevulinate and (rxn00029), EC 4.2.1.24
   2 5-Aminolevulinate → 2 H2O + H+ + Porphobilinogen  (cytosol)
   Genes: peg.2397

6. Porphobilinogen ammonia-lyase (polymerizing) (rxn00060), EC 2.5.1.61
   H2O + 4 Porphobilinogen → 4 NH3 + Hydroxymethylbilane  (cytosol)
   Genes: peg.1882

7. Hydroxymethylbilane hydro-lyase(cyclizing) (rxn02264), EC 4.2.1.75
   Hydroxymethylbilane ⇌ H2O + UroporphyrinogenIII  (cytosol)
   Genes: peg.1883

8. Uroporphyrinogen-III carboxy-lyase (rxn02288), EC 4.1.1.37
   4 H+ + UroporphyrinogenIII ⇌ 4 CO2 + CoproporphyrinogenIII  (cytosol)
   Genes: peg.2124

9. Coproporphyrinogen:oxygen oxidoreductase(decarboxylating) (rxn02303), EC 1.3.3.3
   O2 + 2 H+ + CoproporphyrinogenIII ⇌ 2 H2O + 2 CO2 + ProtoporphyrinogenIX  (cytosol)
   Genes: peg.102

10. coproporphyrinogen-III:S-adenosyl-L-methionine (rxn04704), EC 1.3.99.22
   2 S-Adenosyl-L-methionine + CoproporphyrinogenIII ⇌ 2 CO2 + 2 2-Amino-4-(methylthio)butyric acid + ProtoporphyrinogenIX + 2 5'-Deoxyadenosine  (cytosol)
   Genes: peg.2650

11. S-Adenosyl-L-methionine:uroporphyrin-III C-methyltransferase (rxn02287), EC 2.1.1.107
   2 S-Adenosyl-L-methionine + UroporphyrinogenIII ⇌ 2 S-Adenosyl-homocysteine + 2 H+ + Precorrin 2  (cytosol)
   Genes: (peg.1861) or (peg.2083) or (peg.3215)

12. Uroporphyrinogen I carboxy-lyase (rxn03384), EC 4.1.1.37
   4 H+ + UroporphyrinogenI ⇌ 4 CO2 + CoproporphyrinogenI  (cytosol)
   Genes: peg.2124

Genes: peg.1861, peg.3215, peg.2124, peg.1882, peg.1775, peg.2915, peg.2397, peg.1883, peg.102, peg.2083, peg.2650